De Novo Triacylglycerol Biosynthesis TG(18:1(9Z)/20:0/22:1(13Z)) (SMP0022199, PW023074)

Organism: Homo sapiens
Category: Metabolic

Summary:
A triglyceride (TG, triacylglycerol, TAG, or triacylglyceride) is an ester derived from glycerol and three fatty acids. Triglycerides are the main constituents of body fat in humans and other animals, as well as vegetable fat. They are also present in the blood to enable the bidirectional transference of adipose fat and blood glucose from the liver, and are a major component of human skin oils. (Wikipedia) De novo biosynthesis of triglycerides is also known as the phosphatidic acid pathway, and it is mainly associated with the liver and adipose tissue. All membrane-localized enzymes are coloured dark green in the image. First, dihydroxyacetone phosphate (or glycerone phosphate) from glycolysis is used by the cytosolic enzyme glycerol-3-phosphate dehydrogenase [NAD(+)] to synthesize sn-glycerol 3-phosphate. Second, the mitochondrial outer membrane enzyme glycerol-3-phosphate acyltransferase esterifies an acyl-group to the sn-1 position of sn-glycerol 3-phosphate to form 1-acyl-sn-glycerol 3-phosphate (lysophosphatidic acid or LPA). The next three steps are localized to the endoplasmic reticulum membrane. The enzyme 1-acyl-sn-glycerol-3-phosphate acyltransferase converts LPA into phosphatidic acid (1,2-diacyl-sn-glycerol 3-phosphate) by esterifying an acyl-group to the sn-2 position of the glycerol backbone. Next, magnesium-dependent phosphatidate phosphatase catalyzes the conversion of phosphatidic acid into diacylglycerol. Last, the enzyme diacylglycerol O-acyltransferase synthesizes triacylglycerol from diacylglycerol and a fatty acyl-CoA.

Reactions:
1. NADH + Dihydroxyacetone phosphate + Hydrogen Ion => NAD + Glycerol 3-phosphate; enzyme: Glycerol-3-phosphate dehydrogenase [NAD(+)], cytoplasmic (GPD1)
2. Oleoyl-CoA + Glycerol 3-phosphate => Coenzyme A + LPA(18:1(9Z)/0:0); enzyme: Glycerol-3-phosphate acyltransferase 1, mitochondrial (GPAM)
3. Eicosanoyl-CoA + LPA(18:1(9Z)/0:0) => Coenzyme A + PA(18:1(9Z)/20:0); enzyme: 1-acyl-sn-glycerol-3-phosphate acyltransferase alpha (AGPAT1)
4. Water + PA(18:1(9Z)/20:0) => DG(18:1(9Z)/20:0/0:0) + Phosphate; enzyme: Phosphatidate phosphatase LPIN1 (LPIN1)
5. DG(18:1(9Z)/20:0/0:0) + Erucoyl-CoA => TG(18:1(9Z)/20:0/22:1(13Z)) + Coenzyme A; enzyme: Diacylglycerol O-acyltransferase 1 (DGAT1)

Linked pathways:
Glycolysis via Dihydroxyacetone phosphate

Proteins:
Glycerol-3-phosphate acyltransferase 1, mitochondrial (GPAM, Q9HCL2); Glycerol-3-phosphate dehydrogenase [NAD(+)], cytoplasmic (GPD1, P21695); 1-acyl-sn-glycerol-3-phosphate acyltransferase alpha (AGPAT1, Q99943); Diacylglycerol O-acyltransferase 1 (DGAT1, O75907); Phosphatidate phosphatase LPIN1 (LPIN1, Q14693)

Metabolites:
Coenzyme A; DG(18:1(9Z)/20:0/0:0); Dihydroxyacetone phosphate; Eicosanoyl-CoA; Erucoyl-CoA; Glycerol 3-phosphate; Hydrogen Ion; LPA(18:1(9Z)/0:0); NAD; NADH; Oleoyl-CoA; PA(18:1(9Z)/20:0); Phosphate; TG(18:1(9Z)/20:0/22:1(13Z)); Water

References:
PMID 18238778, PMID 21873652, PMID 16214399, PMID 8944226, PMID 24549054, PMID 7772607, PMID 14702039, PMID 17974005